One subsystem of Brevundimonas-naejangsanensis (paromita98/RECONSTRUCTION-OF-GENOME-SCALE-METABOLIC-MODEL), a genome-scale metabolic model of Brevundimonas naejangsanensis: 23 reactions and 6 genes.

reaction | equation | compartment | EC | gene rule | PMID
L-serine ammonia-lyase | L-Serine → Pyruvate + NH3 | cytosol | 4.3.1.19, 4.2.1.16 | - | -
pyruvate:pyruvate acetaldehydetransferase (decarboxylating) | H+ + 2 Pyruvate → CO2 + ALCTT | cytosol | 2.2.1.6, 4.1.3.18 | NZ_CP032707_1_1284539_1282872 | -
2-Acetolactate pyruvate-lyase (carboxylating) | ALCTT + TPP ⇌ Pyruvate + 2-Hydroxyethyl-ThPP | cytosol | 2.2.1.6, 4.1.3.18 | NZ_CP032707_1_1284539_1282872 | -
pyruvate:thiamin diphosphate acetaldehydetransferase (decarboxylating) | H+ + Pyruvate + TPP → CO2 + 2-Hydroxyethyl-ThPP | cytosol | 2.2.1.6, 4.1.3.18 | NZ_CP032707_1_1284539_1282872 and NZ_CP032707_1_1406975_1405965 | -
(S)-2-Aceto-2-hydroxybutanoate pyruvate-lyase (carboxylating) | 2-Hydroxyethyl-ThPP + 2-Oxobutyrate ⇌ TPP + 2-Aceto-2-hydroxybutanoate | cytosol | 2.2.1.6, 4.1.3.18 | NZ_CP032707_1_1284539_1282872 | -
(S)-2-Acetolactate pyruvate-lyase (carboxylating) | TPP + (2S)-2-hydroxy-2-methyl-3-oxobutanoate ⇌ Pyruvate + 2-Hydroxyethyl-ThPP | cytosol | 2.2.1.6, 4.1.3.18 | NZ_CP032707_1_1284539_1282872 | -
pyruvate:2-oxobutanoate acetaldehydetransferase (decarboxylating) | H+ + Pyruvate + 2-Oxobutyrate → CO2 + 2-Aceto-2-hydroxybutanoate | cytosol | 2.2.1.6, 4.1.3.18 | NZ_CP032707_1_1284539_1282872 | -
(S)-2-Aceto-2-hydroxybutanoate:NADP+ oxidoreductase (isomerizing) | 2-Aceto-2-hydroxybutanoate ⇌ (R)-3-Hydroxy-3-methyl-2-oxopentanoate | cytosol | 1.1.1.86, 1.1.1.89 | NZ_CP032707_1_1285603_1284620 | -
(R)-2,3-Dihydroxy-3-methylpentanoate:NADP+ oxidoreductase (isomerizing) | NADP + 2,3-Dihydroxy-3-methylvalerate ⇌ H+ + NADPH + (R)-3-Hydroxy-3-methyl-2-oxopentanoate | cytosol | 1.1.1.86, 1.1.1.89 | NZ_CP032707_1_1285603_1284620 | -
ketol-acid reductoisomerase (2-Acetolactate) | H+ + NADPH + 2-Aceto-2-hydroxybutanoate ⇌ NADP + 2,3-Dihydroxy-3-methylvalerate | cytosol | 1.1.1.86, 1.1.1.89 | NZ_CP032707_1_1285603_1284620 | -
(R)-2,3-Dihydroxy-3-methylpentanoate hydro-lyase | 2,3-Dihydroxy-3-methylvalerate → H2O + 3MOP | cytosol | 4.2.1.9 | NZ_CP032707_1_1287361_1285694 | -
L-Isoleucine:2-oxoglutarate aminotransferase | 2-Oxoglutarate + L-Isoleucine ⇌ L-Glutamate + 3MOP | cytosol | 2.6.1.42 | NZ_CP032707_1_335719_334853 | -
L-Leucine:2-oxoglutarate aminotransferase | 2-Oxoglutarate + L-Leucine ⇌ L-Glutamate + 4MOP | cytosol | 2.6.1.42 | NZ_CP032707_1_335719_334853 | -
L-Valine:2-oxoglutarate aminotransferase | 2-Oxoglutarate + L-Valine ⇌ L-Glutamate + 3-Methyl-2-oxobutanoate | cytosol | 2.6.1.42 | NZ_CP032707_1_335719_334853 | -
dihydroxy-acid dehydratase (2,3-dihydroxy-3-methylpentanoate) | 2,3-Dihydroxy-3-methylvalerate → H2O + (R)-2-Oxo-3-methylpentanoate | cytosol | 4.2.1.9 | NZ_CP032707_1_1287361_1285694 | -
pyruvate:pyruvate acetaldehydetransferase (decarboxylating) | H+ + 2 Pyruvate → CO2 + (2S)-2-hydroxy-2-methyl-3-oxobutanoate | cytosol | 2.2.1.6, 4.1.3.18 | NZ_CP032707_1_1284539_1282872 | -
(R)-2,3-Dihydroxy-3-methylbutanoate:NADP+ oxidoreductase (isomerizing) | NADP + (2R)-2,3-dihydroxy-3-methylbutanoate ⇌ H+ + NADPH + (2S)-2-hydroxy-2-methyl-3-oxobutanoate | cytosol | 1.1.1.86, 1.1.1.89 | NZ_CP032707_1_1285603_1284620 | -
(S)-2-Acetolactate methylmutase | (2S)-2-hydroxy-2-methyl-3-oxobutanoate ⇌ 2-Oxo-3-hydroxyisovalerate | cytosol | 1.1.1.86, 1.1.1.89 | NZ_CP032707_1_1285603_1284620 | -
(R)-2,3-Dihydroxy-3-methylbutanoate:NADP+ oxidoreductase (isomerizing) | NADP + 2,3-Dihydroxy-isovalerate ⇌ H+ + NADPH + 2-Oxo-3-hydroxyisovalerate | cytosol | 1.1.1.86, 1.1.1.89 | NZ_CP032707_1_1285603_1284620 | -
2,3-Dihydroxy-3-methylbutanoate:NADP+ oxidoreductase (isomerizing) | H+ + ALCTT + NADPH → NADP + 2,3-Dihydroxy-isovalerate | cytosol | 1.1.1.86, 1.1.1.89 | NZ_CP032707_1_1285603_1284620 | -
2,3-Dihydroxy-3-methylbutanoate hydro-lyase | 2,3-Dihydroxy-isovalerate → H2O + 3-Methyl-2-oxobutanoate | cytosol | 4.2.1.9 | NZ_CP032707_1_1287361_1285694 | -
L-threonine ammonia-lyase (2-oxobutanoate-forming) | L-Threonine → NH3 + 2-Oxobutyrate | cytosol | 4.3.1.19, 4.2.1.16 | NZ_CP032707_1_1563111_1561567 | -
(R)-2,3-Dihydroxy-3-methylbutanoate hydro-lyase | (2R)-2,3-dihydroxy-3-methylbutanoate → H2O + 3-Methyl-2-oxobutanoate | cytosol | 4.2.1.9 | NZ_CP032707_1_1287361_1285694 | -

Subsystem: L-isoleucine biosynthesis I (from threonine)